kbase_com (YunliEricHsieh/IMIC): Reactions with no subsystem (part 53 of 55)
Organism: an organism or community that the file does not name
17801 reactions and 8710 genes.

reaction | equation | compartment | EC | gene rule | PMID
MNXR152197_c6 | H2O + MNXM738656 -> MNXM1105731 + MNXM741018 | cytosol_6 | - | HLX48_RS10270 | -
MNXR152193_c6_r | MNXM1105731 + MNXM737825 -> H2O + MNXM88338 | cytosol_6 | - | HLX48_RS10880 | -
MNXR152193_c6 | H2O + MNXM88338 -> MNXM1105731 + MNXM737825 | cytosol_6 | - | HLX48_RS04480 | -
MNXR152626_c6 | MNXM728567 -> H2O + MNXM728724 | cytosol_6 | - | HLX48_RS10855 | -
MNXR152626_c6_r | H2O + MNXM728724 -> MNXM728567 | cytosol_6 | - | HLX48_RS12735 | -
MNXR152635_c6 | MNXM728726 -> H2O + MNXM728706 | cytosol_6 | - | HLX48_RS11865 | -
MNXR152635_c6_r | H2O + MNXM728706 -> MNXM728726 | cytosol_6 | - | HLX48_RS06920 | -
MNXR152633_c6_r | H2O + MNXM728706 -> MNXM738489 | cytosol_6 | - | HLX48_RS04215 | -
MNXR152633_c6 | MNXM738489 -> H2O + MNXM728706 | cytosol_6 | - | HLX48_RS13985 | -
MNXR145469_c6 | H2O + MNXM34811 -> MNXM1 + MNXM734941 + MNXM236 | cytosol_6 | - | HLX48_RS08310 | -
MNXR97418_c6 | MNXM232 + MNXM252 -> MNXM191 + MNXM235 | cytosol_6 | - | HLX48_RS10685 | -
MNXR189060_c6_r | MNXM4269 -> MNXM1102965 | cytosol_6 | - | HLX48_RS13170 or HLX48_RS09995 | -
MNXR135890_c6 | H2O + MNXM146501 -> MNXM1 + MNXM1106891 + MNXM236 | cytosol_6 | - | HLX48_RS08915 | -
MNXR152638_c6 | MNXM733050 -> H2O + MNXM728716 | cytosol_6 | - | HLX48_RS00380 | -
MNXR152638_c6_r | H2O + MNXM728716 -> MNXM733050 | cytosol_6 | - | HLX48_RS10880 | -
MNXR145844_c6 | MNXM725916 -> H2O + MNXM727024 | cytosol_6 | - | HLX48_RS02205 or HLX48_RS02210 or HLX48_RS02200 | -
MNXR152622_c6 | MNXM733306 -> H2O + MNXM728708 | cytosol_6 | - | HLX48_RS07135 and HLX48_RS06740 | -
MNXR152622_c6_r | H2O + MNXM728708 -> MNXM733306 | cytosol_6 | - | HLX48_RS08765 | -
MNXR152628_c6 | MNXM733097 -> H2O + MNXM728711 | cytosol_6 | - | HLX48_RS01880 | -
MNXR152628_c6_r | H2O + MNXM728711 -> MNXM733097 | cytosol_6 | - | HLX48_RS09480 | -
MNXR97809_c6 | H2O + MNXM394 -> 2 MNXM1 + MNXM11 + MNXM257 | cytosol_6 | - | HLX48_RS09995 | -
MNXR152832_c6 | MNXM1105762 + MNXM1104781 -> MNXM1 + MNXM1105937 + MNXM1104531 | cytosol_6 | - | HLX48_RS04040 or HLX48_RS04040 | -
MNXR192397_c6_r | MNXM1105762 + MNXM1106007 -> MNXM1 + MNXM1105937 + MNXM1093479 | cytosol_6 | - | HLX48_RS13170 | -
MNXR102221_c6_r | MNXM741175 + MNXM730 -> MNXM741173 + MNXM817 | cytosol_6 | - | HLX48_RS06950 | -
MNXR135844_c6 | H2O + MNXM91053 -> 2 MNXM1 + MNXM66 + MNXM83847 | cytosol_6 | - | HLX48_RS13090 or HLX48_RS08040 or HLX48_RS11205 or HLX48_RS08040 | -
MNXR105373_c6_r | H2O + MNXM1104173 -> MNXM1104726 | cytosol_6 | - | HLX48_RS13425 | -
MNXR105373_c6 | MNXM1104726 -> H2O + MNXM1104173 | cytosol_6 | - | HLX48_RS09715 and HLX48_RS07905 | -
MNXR188247_c6 | H2O + MNXM1101868 -> MNXM1104518 | cytosol_6 | - | HLX48_RS08855 or HLX48_RS08860 | -
MNXR188247_c6_r | MNXM1104518 -> H2O + MNXM1101868 | cytosol_6 | - | HLX48_RS09995 or HLX48_RS13170 | -
MNXR188980_c6 | MNXM1104453 + MNXM158 -> MNXM1 + MNXM11 + MNXM1104823 | cytosol_6 | - | HLX48_RS04640 | -
MNXR152885_c6_r | MNXM1104453 + MNXM736126 -> MNXM1 + MNXM11 + MNXM1103365 | cytosol_6 | - | HLX48_RS10350 | -
MNXR100826_c6_r | H2O + MNXM1706 -> MNXM730929 | cytosol_6 | - | - | -
MNXR100826_c6 | MNXM730929 -> H2O + MNXM1706 | cytosol_6 | - | HLX48_RS02305 and HLX48_RS14655 | -
MNXR149053_c6 | MNXM728734 + MNXM731940 -> MNXM13 + MNXM740696 + MNXM728607 | cytosol_6 | - | HLX48_RS08285 and HLX48_RS01550 | -
MNXR134955_c6 | MNXM731940 + MNXM728536 -> MNXM13 + MNXM740696 + MNXM10116 | cytosol_6 | - | HLX48_RS00690 or HLX48_RS02525 | -
MNXR176057_c6 | MNXM731940 + MNXM727159 -> MNXM13 + MNXM740696 + MNXM725938 | cytosol_6 | - | - | -
MNXR188639_c6_r | MNXM1104065 -> MNXM1104944 | cytosol_6 | - | HLX48_RS05015 and HLX48_RS03985 and HLX48_RS08750 | -
MNXR188639_c6 | MNXM1104944 -> MNXM1104065 | cytosol_6 | - | HLX48_RS00405 | -
MNXR189850_c6_r | MNXM145 -> MNXM1104056 | cytosol_6 | - | HLX48_RS11375 | -
MNXR95132_c6_r | MNXM145 -> MNXM1137677 | cytosol_6 | - | HLX48_RS10350 | -
MNXR95132_c6 | MNXM1137677 -> MNXM145 | cytosol_6 | - | HLX48_RS13635 or HLX48_RS00385 | -
MNXR188423_c6_r | MNXM1137670 + MNXM1104617 -> H2O + MNXM1104039 | cytosol_6 | - | HLX48_RS10350 | -
MNXR188423_c6 | H2O + MNXM1104039 -> MNXM1137670 + MNXM1104617 | cytosol_6 | - | HLX48_RS13985 | -
MNXR132724_c6_r | MNXM1137670 + MNXM1108176 -> H2O + MNXM1104434 | cytosol_6 | - | HLX48_RS06730 | -
MNXR132724_c6 | H2O + MNXM1104434 -> MNXM1137670 + MNXM1108176 | cytosol_6 | - | HLX48_RS05680 and HLX48_RS00935 and HLX48_RS05240 | -
MNXR183534_c6_r | MNXM1137670 + MNXM1106000 -> H2O + MNXM1104527 | cytosol_6 | - | (HLX48_RS02745 and HLX48_RS01280) or HLX48_RS01285 or HLX48_RS05760 | -
MNXR183534_c6 | H2O + MNXM1104527 -> MNXM1137670 + MNXM1106000 | cytosol_6 | - | HLX48_RS08320 and HLX48_RS14190 | -
MNXR184967_c6 | H2O + MNXM1106000 -> 2 MNXM1137670 | cytosol_6 | - | HLX48_RS04480 | -
MNXR188425_c6_r | MNXM1137670 + MNXM1104039 -> H2O + MNXM1093344 | cytosol_6 | - | HLX48_RS13170 | -
MNXR188425_c6 | H2O + MNXM1093344 -> MNXM1137670 + MNXM1104039 | cytosol_6 | - | HLX48_RS00875 and HLX48_RS05570 and HLX48_RS04335 | -
MNXR103169_c6_r | MNXM1408 -> MNXM1 + MNXM1397 | cytosol_6 | - | HLX48_RS12780 | -
MNXR146119_c6_r | MNXM1397 -> H2O + MNXM729422 | cytosol_6 | - | HLX48_RS10350 | -
MNXR146119_c6 | H2O + MNXM729422 -> MNXM1397 | cytosol_6 | - | HLX48_RS00210 | -
MNXR152642_c6 | MNXM725897 -> H2O + MNXM728591 | cytosol_6 | - | HLX48_RS13090 or HLX48_RS08040 or HLX48_RS11205 or HLX48_RS08040 | -
MNXR152642_c6_r | H2O + MNXM728591 -> MNXM725897 | cytosol_6 | - | HLX48_RS12780 | -
MNXR144688_c6 | MNXM739669 + MNXM5258 -> MNXM1137674 + MNXM7630 | cytosol_6 | - | HLX48_RS04205 | -
MNXR195399_c6 | H2O + MNXM1137674 -> 2 MNXM1 + MNXM9 + MNXM733032 | cytosol_6 | - | HLX48_RS02295 | -
MNXR144688_c6_r | MNXM1137674 + MNXM7630 -> MNXM739669 + MNXM5258 | cytosol_6 | - | HLX48_RS00405 | -
MNXR100340_c6 | MNXM509 + MNXM222 -> MNXM223 + MNXM69 | cytosol_6 | - | HLX48_RS04340 | -
MNXR145737_c6 | MNXM726914 -> MNXM1 + MNXM1134 | cytosol_6 | - | HLX48_RS00980 | -
MNXR145837_c6 | MNXM741742 -> H2O + MNXM727019 | cytosol_6 | - | - | -
MNXR191427_c6 | MNXM89661 -> H2O + MNXM1092518 | cytosol_6 | - | - | -
MNXR154367_c6_r | H2O + MNXM1092518 -> MNXM1107753 | cytosol_6 | - | (HLX48_RS12055 and HLX48_RS11445) or HLX48_RS11455 | -
MNXR146345_c6 | MNXM1103553 + MNXM741334 -> H2O + MNXM729079 + MNXM344 | cytosol_6 | - | HLX48_RS06780 | -
MNXR189646_c6 | H2O + MNXM1103553 -> MNXM1 + MNXM39 + MNXM397 | cytosol_6 | - | HLX48_RS13635 | -
MNXR188537_c6 | H2O + MNXM1103553 -> MNXM1 + MNXM9 + MNXM1103285 | cytosol_6 | - | HLX48_RS02840 | -
MNXR188543_c6 | H2O + MNXM1103553 -> 2 MNXM1 + MNXM11 + MNXM1101285 | cytosol_6 | - | HLX48_RS05945 | -
MNXR189537_c6 | H2O + MNXM1103553 -> MNXM1103590 | cytosol_6 | - | HLX48_RS13005 | -
MNXR105139_c6_r | H2O + MNXM414 -> MNXM547 | cytosol_6 | - | HLX48_RS04825 and HLX48_RS05685 and HLX48_RS04440 and HLX48_RS04835 | -
MNXR105139_c6 | MNXM547 -> H2O + MNXM414 | cytosol_6 | - | HLX48_RS04040 | -
MNXR190958_c6 | MNXM1104693 -> H2O + MNXM1104649 | cytosol_6 | - | HLX48_RS00380 | -
MNXR190958_c6_r | H2O + MNXM1104649 -> MNXM1104693 | cytosol_6 | - | HLX48_RS02305 and HLX48_RS14655 | -
MNXR153439_c6_r | H2O + MNXM1104661 -> MNXM1104711 | cytosol_6 | - | HLX48_RS13170 or HLX48_RS09995 | -
MNXR153439_c6 | MNXM1104711 -> H2O + MNXM1104661 | cytosol_6 | - | HLX48_RS07445 | -
MNXR153432_c6_r | H2O + MNXM1106007 -> MNXM1104724 | cytosol_6 | - | HLX48_RS14965 or HLX48_RS14960 | -
MNXR153432_c6 | MNXM1104724 -> H2O + MNXM1106007 | cytosol_6 | - | HLX48_RS08320 or HLX48_RS13880 | -
MNXR95410_c6 | H2O + MNXM1108073 -> MNXM1 + MNXM9 + MNXM727604 | cytosol_6 | - | HLX48_RS01500 and HLX48_RS14255 and HLX48_RS07730 | -
MNXR191995_c6_r | MNXM168 + MNXM729972 -> H2O + MNXM1101977 | cytosol_6 | - | HLX48_RS06960 | -
MNXR191995_c6 | H2O + MNXM1101977 -> MNXM168 + MNXM729972 | cytosol_6 | - | HLX48_RS04325 | -
MNXR152916_c6_r | MNXM731818 + MNXM168 -> H2O + MNXM1102167 | cytosol_6 | - | HLX48_RS12235 | -
MNXR146295_c6 | MNXM731818 -> MNXM1108057 + MNXM123 | cytosol_6 | - | HLX48_RS13635 | -
MNXR100341_c6 | MNXM2178 + MNXM222 -> MNXM558 + MNXM69 | cytosol_6 | - | HLX48_RS08355 | -
MNXR191093_c6 | MNXM83 + MNXM1103344 -> MNXM1 + MNXM11 + MNXM1102546 | cytosol_6 | - | HLX48_RS00665 | -
MNXR191085_c6 | MNXM83 + MNXM100 -> MNXM1 + MNXM11 + MNXM1103344 | cytosol_6 | - | HLX48_RS03210 | -
MNXR145795_c6_r | MNXM726805 -> MNXM727276 + MNXM552 | cytosol_6 | - | HLX48_RS04695 | -
MNXR100339_c6 | MNXM232 + MNXM222 -> MNXM191 + MNXM69 | cytosol_6 | - | HLX48_RS01165 | -
MNXR153703_c6 | MNXM1093051 -> MNXM1 + H2O + MNXM1105060 | cytosol_6 | - | HLX48_RS07695 or HLX48_RS07705 or HLX48_RS07690 or HLX48_RS07700 or HLX48_RS07685 | -
MNXR195408_c6 | H2O + MNXM1137717 -> MNXM9 + MNXM1105941 | cytosol_6 | - | HLX48_RS05790 | -
MNXR100642_c6 | H2O + MNXM1482 -> MNXM9 + MNXM1281 | cytosol_6 | - | HLX48_RS13170 | -
MNXR137142_c6 | H2O + MNXM8670 -> MNXM29 + MNXM114 | cytosol_6 | - | HLX48_RS13985 | -
MNXR100410_c6 | H2O + MNXM367 -> MNXM1 + MNXM66 + MNXM90 | cytosol_6 | - | HLX48_RS04040 | -
MNXR103095_c6 | 2 MNXM405 -> MNXM1 + 2 H2O + MNXM554 | cytosol_6 | - | HLX48_RS13635 | -
MNXR100658_c6 | H2O + 4 MNXM554 -> 4 MNXM729302 + MNXM547 | cytosol_6 | - | HLX48_RS10350 | -
MNXR109702_c6 | H2O + MNXM1092627 -> MNXM729302 + MNXM217 | cytosol_6 | - | HLX48_RS00265 | -
MNXR154640_c6 | H2O + MNXM2617 -> MNXM729302 + MNXM1312 | cytosol_6 | - | HLX48_RS10350 | -
MNXR95853_c6 | MNXM916 -> MNXM1 + H2O + MNXM911 | cytosol_6 | - | HLX48_RS08515 | -
MNXR123348_c6 | H2O + MNXM729872 -> MNXM1105732 + MNXM1106761 | cytosol_6 | - | HLX48_RS08565 | -
MNXR99957_c6 | MNXM1734 -> H2O + MNXM1627 | cytosol_6 | - | HLX48_RS13170 | -
MNXR108820_c6 | MNXM1873 -> MNXM1 + H2O + MNXM480 | cytosol_6 | - | HLX48_RS12400 or HLX48_RS12400 | -
MNXR195409_c6 | H2O + MNXM1137716 -> MNXM9 + MNXM1105941 | cytosol_6 | - | HLX48_RS10350 | -
MNXR190680_c6 | H2O + MNXM1103833 -> 2 MNXM40333 | cytosol_6 | - | HLX48_RS14530 or HLX48_RS14520 | -
MNXR135801_c6 | H2O + MNXM83848 -> 2 MNXM1 + MNXM727276 + MNXM83847 | cytosol_6 | - | HLX48_RS00380 | -
MNXR135887_c6 | H2O + MNXM146502 -> MNXM1 + MNXM83847 + MNXM1106891 | cytosol_6 | - | HLX48_RS13090 or HLX48_RS08040 or HLX48_RS11205 or HLX48_RS08040 | -
MNXR101977_c6 | H2O + MNXM216 -> MNXM729302 + MNXM274 | cytosol_6 | - | HLX48_RS02175 | -
MNXR189729_c6 | H2O + MNXM2063 -> MNXM9 + MNXM1105941 | cytosol_6 | - | HLX48_RS10685 | -
MNXR152012_c6 | H2O + MNXM1104545 -> 2 MNXM1 + MNXM728294 + MNXM1104056 | cytosol_6 | - | HLX48_RS00265 | -
MNXR110012_c6 | H2O + MNXM1137 -> MNXM13 + MNXM1 + MNXM114184 | cytosol_6 | - | HLX48_RS11950 or HLX48_RS03735 | -
MNXR106766_c6 | H2O + MNXM1106687 -> MNXM1 + MNXM1104823 + MNXM1101474 | cytosol_6 | - | HLX48_RS10860 | -
MNXR104901_c6 | H2O + MNXM730135 -> MNXM1 + MNXM1104899 + MNXM962 | cytosol_6 | - | HLX48_RS05015 and HLX48_RS03985 and HLX48_RS08750 | -
MNXR135882_c6 | H2O + MNXM146497 -> MNXM1 + MNXM734941 + MNXM83847 | cytosol_6 | - | - | -
MNXR146201_c6 | MNXM728213 -> H2O + MNXM555 | cytosol_6 | - | HLX48_RS10020 or HLX48_RS11840 | -
MNXR102543_c6 | H2O + MNXM2074 -> MNXM9 + MNXM222 | cytosol_6 | - | HLX48_RS10125 and HLX48_RS00610 | -
MNXR100338_c6 | MNXM735438 + MNXM222 -> MNXM69 + MNXM732620 | cytosol_6 | - | HLX48_RS02180 or HLX48_RS02190 | -
MNXR190172_c6 | H2O + MNXM1106005 -> 2 MNXM1105935 | cytosol_6 | - | HLX48_RS00695 | -
MNXR151548_c6 | H2O + MNXM729663 -> MNXM729302 + MNXM738068 + MNXM159 | cytosol_6 | - | HLX48_RS10110 or HLX48_RS07765 | -
MNXR104338_c6 | MNXM694 -> MNXM729302 + MNXM23 | cytosol_6 | - | HLX48_RS13175 or (HLX48_RS00390 and HLX48_RS13270) | -
MNXR135863_c6 | H2O + MNXM5490 -> 2 MNXM1 + MNXM66 + MNXM83847 | cytosol_6 | - | HLX48_RS04945 | -
MNXR95816_c6 | H2O + MNXM3208 -> MNXM729302 + MNXM728199 | cytosol_6 | - | HLX48_RS06665 | -
MNXR100652_c6 | H2O + MNXM1137 -> MNXM1 + MNXM1805 | cytosol_6 | - | HLX48_RS04815 | -
MNXR110387_c6 | MNXM1805 -> MNXM13 + MNXM114184 | cytosol_6 | - | HLX48_RS12735 | -
MNXR147357_c6 | H2O + MNXM728418 -> MNXM1 + MNXM341 | cytosol_6 | - | HLX48_RS10880 | -
MNXR134600_c6 | H2O + MNXM1137 -> MNXM13 + MNXM1 + MNXM738834 | cytosol_6 | - | HLX48_RS12730 | -
MNXR95815_c6 | H2O + MNXM4428 -> MNXM729302 + MNXM26 | cytosol_6 | - | HLX48_RS12405 | -
MNXR154639_c6 | H2O + MNXM2239 -> MNXM729302 + MNXM383 | cytosol_6 | - | HLX48_RS08865 | -
MNXR135812_e6 | fe3 + Enterobactin -> Fe-enterochlin | extracellular space | - | - | -
MNXR112689_c11 | MNXM1105732 + MNXM153 -> MNXM23 + MNXM76 | cytosol_11 | - | - | -
MNXR120886_c11 | MNXM11 + MNXM23 -> MNXM9 + MNXM1 + MNXM73 | cytosol_11 | - | - | -
MNXR101060_c11 | MNXM1105732 + MNXM1 + MNXM2265 -> H2O + MNXM727852 | cytosol_11 | - | HRD57_12910 and HRD57_01835 | -
MNXR146592_c11 | MNXM727852 -> MNXM735438 + MNXM741553 | cytosol_11 | - | HRD57_08290 and HRD57_01135 | -
MNXR117216_c11_r | MNXM727883 + MNXM735438 -> MNXM577 + MNXM2779 | cytosol_11 | - | - | -
MNXR190758_c11 | MNXM1104266 + MNXM2779 -> H2O + MNXM443 | cytosol_11 | - | HRD57_08820 and HRD57_07890 and HRD57_11100 | -
MNXR183999_c11_r | H2O + MNXM5 + MNXM443 -> MNXM1 + MNXM1102789 + MNXM735438 + MNXM738702 | cytosol_11 | - | HRD57_12910 and HRD57_01835 | -
MNXR107088_c11 | 3 MNXM1 + MNXM1102789 + 3 MNXM1106093 -> 4 MNXM727276 + 4 MNXM13 + MNXM727883 | cytosol_11 | - | - | -
MNXR134187_c11 | 2 MNXM13 + 2 MNXM888 -> 2 MNXM1 + MNXM735438 + 2 MNXM773 | cytosol_11 | - | - | -
MNXR105316_c11 | MNXM1 + MNXM188 + MNXM39 -> H2O + MNXM2265 | cytosol_11 | - | HRD57_11705 and HRD57_01235 | -
MNXR106861_c11 | MNXM1 + MNXM1105684 + MNXM26 -> H2O + MNXM1105935 | cytosol_11 | - | HRD57_08065 | -
MNXR190619_c11 | MNXM1105935 + MNXM90585 -> H2O + MNXM3060 | cytosol_11 | - | HRD57_01720 and HRD57_02455 | -
MNXR192674_c11 | MNXM1 + MNXM3060 + MNXM1107671 -> H2O + MNXM63489 | cytosol_11 | - | - | -
MNXR152218_c11_r | 2 MNXM63489 -> 4 MNXM1 + MNXM741021 | cytosol_11 | - | - | -
MNXR106986_c11 | 2 MNXM1 + MNXM26 + MNXM10 + MNXM217 -> 2 H2O + MNXM736095 + MNXM8 | cytosol_11 | - | - | -
MNXR106649_c11 | MNXM729302 + MNXM736095 -> MNXM741664 | cytosol_11 | - | - | -
BIOMASS_Reaction_11 | 0.513689 MNXM1105732 + 0.26316 MNXM741173 + 48.6015 H2O + 0.000576 MNXM727276 + 0.185265 MNXM741664 + 0.001831 MNXM8 + 0.027017 MNXM360 + 0.137896 MNXM76 + 0.000447 MNXM5 + 0.612638 MNXM29 + 0.253687 MNXM142 + 0.1 MNXM739668 + 54.1248 MNXM3 + 0.215792 MNXM737787 + 0.056843 MNXM741553 + 0.000223 MNXM161 + 0.027017 MNXM344 + 0.000223 MNXM1102150 + 0.000223 MNXM1103936 + 0.000223 MNXM1102072 + 0.153686 MNXM738804 + 0.215096 MNXM1103553 + 0.0001 MNXM223 + 0.343161 MNXM1106164 + 0.000223 MNXM1105936 + 0.241055 MNXM1108206 + 0.026166 MNXM394 + 0.000341 MNXM729215 + 0.000691 MNXM2255 + 0.0001 MNXM90960 + 0.000709 MNXM731166 + 0.221055 MNXM114 + 0.000223 MNXM256 + 0.423162 MNXM199 + 0.026166 MNXM286 + 0.26316 MNXM37 + 0.450531 MNXM1106761 + 0.241055 MNXM1107821 + 0.133508 MNXM1103718 + 0.094738 MNXM1107769 + 0.09158 MNXM738068 + 0.004338 MNXM58 + 0.144104 MNXM1101474 + 0.000223 MNXM1102376 + 0.000223 MNXM270 + 0.295792 MNXM739527 + 0.007808 MNXM726712 + 0.006715 MNXM726711 + 0.005205 MNXM128 + 0.005205 MNXM735978 + 0.195193 MNXM95 + 0.008675 MNXM653 + 0.290529 MNXM728337 -> 53.9457 MNXM9 + 53.95 MNXM1 + 0.773903 MNXM11 + 53.95 MNXM40333 + BIOMASS | cytosol_11 | - | - | -
MNXR110979_c11 | MNXM729302 + MNXM11 + MNXM234 -> 2 H2O + MNXM360 | cytosol_11 | - | - | -
MNXR132232_c11 | MNXM728266 + 3 MNXM11 -> MNXM132 + 3 MNXM83 | cytosol_11 | - | - | -
MNXR100796_c11 | MNXM132 -> MNXM83 | cytosol_11 | - | HRD57_11705 and HRD57_01235 | -
MNXR188567_c11 | 5 MNXM83 + MNXM1103344 -> 5 MNXM11 + MNXM811 | cytosol_11 | - | - | -
MNXR134610_c11 | MNXM11 + MNXM1997 -> MNXM720 | cytosol_11 | - | - | -
MNXR107295_c11 | MNXM720 -> MNXM728266 | cytosol_11 | - | - | -
MNXR159003_c11_r | 7 MNXM83 + 3 MNXM1 + MNXM728266 -> 7 MNXM11 + MNXM1137672 | cytosol_11 | - | - | -
MNXR143252_c11 | 2 MNXM1137672 + MNXM741014 -> 4 MNXM1 + 2 MNXM739668 | cytosol_11 | - | HRD57_05915 | -
MNXR108018_c11 | 2 MNXM1 + MNXM39 + MNXM902 -> H2O + MNXM735438 + MNXM888 | cytosol_11 | - | - | -
MNXR180496_c11_r | MNXM735438 + 2 MNXM726339 -> 2 MNXM58 | cytosol_11 | - | - | -
MNXR114274_c11 | 3 MNXM1 + 3 MNXM1106093 -> 3 MNXM727276 + 3 MNXM13 + MNXM1769 | cytosol_11 | - | - | -
MNXR176819_c11 | 3 H2O + MNXM13 + 2 MNXM5 + MNXM3065 -> 2 MNXM1 + MNXM741664 + 2 MNXM735438 + 2 MNXM738702 | cytosol_11 | - | - | -
MNXR121531_c11 | MNXM9 + 2 MNXM1 + MNXM1104207 + MNXM66 -> 2 H2O + MNXM740148 | cytosol_11 | - | - | -
MNXR153689_c11_r | MNXM11 + MNXM740148 -> MNXM1 + MNXM66 + MNXM1103718 | cytosol_11 | - | - | -
MNXR190281_c11_r | MNXM9 + 2 MNXM1 + MNXM40333 + MNXM1103718 -> MNXM729302 + MNXM3 + MNXM1101474 | cytosol_11 | - | - | -
MNXR104886_c11_r | MNXM3 + MNXM730135 -> MNXM1 + MNXM728294 + MNXM256 | cytosol_11 | - | - | -
MNXR152104_c11 | 4 H2O + MNXM9 + MNXM1 + MNXM161 -> MNXM729302 + MNXM729957 + MNXM739946 | cytosol_11 | - | - | -
MNXR145500_c11 | MNXM729302 + MNXM1239 -> H2O + MNXM902 | cytosol_11 | - | - | -
MNXR146410_c11 | MNXM729302 + MNXM23 -> MNXM737787 | cytosol_11 | - | HRD57_00160 | -
MNXR101977_c11_r | MNXM729302 + MNXM274 -> H2O + MNXM216 | cytosol_11 | - | - | -
MNXR106770_c11_r | MNXM729302 + MNXM5 + MNXM455 -> 2 MNXM1 + MNXM188 + MNXM735438 + MNXM738702 | cytosol_11 | - | - | -
MNXR152210_c11 | 4 MNXM1 + MNXM741021 -> H2O + MNXM88342 | cytosol_11 | - | HRD57_08290 and HRD57_01135 | -
MNXR189594_c11 | MNXM1104679 + MNXM88342 -> H2O + 4 MNXM1 + MNXM5970 | cytosol_11 | - | - | -
MNXR152985_c11 | MNXM1 + MNXM40333 + MNXM1104008 -> H2O + MNXM3 + MNXM90585 | cytosol_11 | - | HRD57_12910 and HRD57_01835 | -
MNXR123413_c11_r | MNXM1 + MNXM39 + MNXM3 -> H2O + MNXM13 + MNXM286 | cytosol_11 | - | - | -
MNXR190874_c11 | MNXM13 + MNXM1106164 -> MNXM1 + MNXM529 | cytosol_11 | - | HRD57_08290 and HRD57_01135 | -
MNXR181669_c11 | 2 MNXM1 + MNXM10 + MNXM727959 -> H2O + MNXM8 + MNXM731610 | cytosol_11 | - | HRD57_01160 | -
MNXR149538_c11_r | 2 H2O + MNXM5 + MNXM731610 -> MNXM1 + MNXM735438 + MNXM738702 + MNXM731892 | cytosol_11 | - | - | -
MNXR182595_c11 | MNXM9 + MNXM1 + MNXM40333 -> H2O + MNXM344 | cytosol_11 | - | - | -
MNXR123414_c11_r | H2O + MNXM13 + MNXM344 -> MNXM1 + MNXM39 + MNXM1103553 | cytosol_11 | - | - | -
MNXR189646_c11 | H2O + MNXM1103553 -> MNXM1 + MNXM39 + MNXM397 | cytosol_11 | - | HRD57_08820 and HRD57_07890 and HRD57_11100 | -
MNXR192648_c11 | 2 MNXM1 + MNXM728294 + MNXM1105927 -> H2O + MNXM1105936 | cytosol_11 | - | HRD57_08290 and HRD57_01135 | -
MNXR103131_c11_r | MNXM351 + 3 MNXM1105936 -> 6 MNXM1 + 3 MNXM1105762 + MNXM1108136 | cytosol_11 | - | - | -
MNXR136874_c11 | MNXM23 + MNXM1105762 -> MNXM1 + MNXM1105937 + MNXM731834 | cytosol_11 | - | - | -
MNXR144540_c11_r | MNXM1 + MNXM1105937 + MNXM1103936 + MNXM257 -> MNXM234 + MNXM1105762 + MNXM1102150 | cytosol_11 | - | - | -
MNXR188117_c11 | H2O + MNXM29 + MNXM1102150 -> MNXM737787 + MNXM1103936 | cytosol_11 | - | HRD57_08290 and HRD57_01135 | -
MNXR188141_c11_r | MNXM8 + MNXM29 + MNXM1103936 -> MNXM729302 + MNXM10 + MNXM13 + MNXM1102150 | cytosol_11 | - | HRD57_11705 and HRD57_01235 | -
MNXR122005_c11 | MNXM9 + MNXM10 -> H2O + MNXM738702 | cytosol_11 | - | - | -
MNXR191057_c11_r | 3 MNXM1 + MNXM1106093 + 2 MNXM738702 + MNXM314 -> H2O + MNXM727276 + MNXM13 + 2 MNXM5 + MNXM108 | cytosol_11 | - | HRD57_01865 | -
MNXR179332_c11 | 7 MNXM9 + 8 MNXM727276 + 14 MNXM5 + 7 MNXM40333 + MNXM108 -> H2O + 6 MNXM1 + 14 MNXM738702 + 8 MNXM1104266 + 7 MNXM3 | cytosol_11 | - | HRD57_08290 and HRD57_01135 | -
MNXR137763_c11 | MNXM1104266 + MNXM1108018 + MNXM29 -> MNXM727276 + MNXM142 | cytosol_11 | - | - | -
MNXR99224_c11 | 3 H2O + MNXM727276 + MNXM13 + 4 MNXM5 + MNXM1104511 -> 5 MNXM1 + MNXM1106093 + MNXM735438 + 4 MNXM738702 + MNXM1105681 | cytosol_11 | - | - | -
MNXR191312_c11 | H2O + MNXM1105681 -> MNXM727276 + MNXM1 + MNXM727959 | cytosol_11 | - | HRD57_08290 and HRD57_01135 | -
MNXR97203_c11 | MNXM1 + MNXM11 + MNXM266 -> H2O + MNXM360 | cytosol_11 | - | - | -
MNXR97809_c11 | MNXM1 + MNXM11 + MNXM257 -> H2O + MNXM394 | cytosol_11 | - | - | -
MNXR99355_c11 | 18 MNXM1 + 10 MNXM10 + 4 MNXM1105762 + 11 MNXM1104266 -> 10 H2O + 10 MNXM727276 + 10 MNXM8 + 4 MNXM1105936 + MNXM1104405 | cytosol_11 | - | - | -
MNXR97253_c11_r | 2 H2O + MNXM8 + MNXM1104405 -> MNXM1 + MNXM10 + MNXM735438 + MNXM1104511 | cytosol_11 | - | HRD57_06720 and HRD57_04045 | -
MNXR101040_c11_r | MNXM1 + MNXM10 + MNXM23 -> MNXM8 + MNXM731835 | cytosol_11 | - | - | -
MNXR101281_c11_r | MNXM731835 -> MNXM731834 | cytosol_11 | - | - | -
MNXR151354_c11_r | MNXM1 + MNXM731834 + MNXM1105999 -> H2O + MNXM1104008 | cytosol_11 | - | - | -
MNXR151354_c11 | H2O + MNXM1104008 -> MNXM1 + MNXM731834 + MNXM1105999 | cytosol_11 | - | - | -
MNXR103113_c11_r | MNXM1 + MNXM40333 + MNXM332 -> MNXM11 + MNXM3 | cytosol_11 | - | - | -
MNXR188373_c11 | MNXM9 + MNXM11 + MNXM1102072 -> H2O + MNXM3 + MNXM738804 | cytosol_11 | - | - | -
MNXR140043_c11_r | MNXM741173 + MNXM722728 + MNXM3 -> MNXM9 + MNXM1 + MNXM40333 + MNXM281 | cytosol_11 | - | - | -
MNXR113445_c11_r | 3 MNXM1 + 3 MNXM1102167 + MNXM289 -> MNXM29 + 3 MNXM1102072 | cytosol_11 | - | - | -
MNXR190670_c11 | MNXM1102072 + MNXM558 -> MNXM1 + MNXM1102167 + MNXM223 | cytosol_11 | - | HRD57_06720 and HRD57_04045 | -
MNXR144371_c11_r | H2O + MNXM1 + MNXM729132 + MNXM344 -> MNXM722835 + MNXM1103553 | cytosol_11 | - | - | -
MNXR144370_c11 | MNXM1103302 + MNXM722835 -> H2O + MNXM1 + MNXM266 + MNXM729132 | cytosol_11 | - | HRD57_08290 and HRD57_01135 | -
MNXR152048_c11_r | 3 MNXM1 + MNXM40333 + MNXM729957 -> MNXM9 + MNXM1104545 | cytosol_11 | - | - | -
MNXR101016_c11 | MNXM1104543 + MNXM9 -> H2O + MNXM727276 | cytosol_11 | - | HRD57_09400 and HRD57_01705 and HRD57_11410 and HRD57_04025 and HRD57_09405 and HRD57_06805 and HRD57_01435 and HRD57_01920 and HRD57_03700 and HRD57_07165 and HRD57_09050 and HRD57_00790 and HRD57_02410 and HRD57_04215 and HRD57_01910 and HRD57_03705 and HRD57_02335 and HRD57_01820 and HRD57_04150 and HRD57_01815 and HRD57_01440 and HRD57_01430 and HRD57_04735 and HRD57_01225 and HRD57_04100 and HRD57_01905 and HRD57_00315 and HRD57_08225 | -
MNXR146487_c11_r | MNXM727276 + MNXM3 + MNXM1212 -> MNXM11 + MNXM728294 + MNXM726805 | cytosol_11 | - | - | -
MNXR191535_c11 | MNXM11 + MNXM1105681 + MNXM728294 -> MNXM727276 + MNXM3 + MNXM727959 | cytosol_11 | - | - | -
MNXR153021_c11_r | H2O + MNXM3 + MNXM1108206 + MNXM37 -> MNXM741173 + MNXM1 + MNXM11 + MNXM728294 + MNXM1107821 | cytosol_11 | - | - | -
MNXR194673_c11_r | 2 MNXM11 + MNXM732668 -> 2 MNXM83 + MNXM1103344 | cytosol_11 | - | HRD57_08290 and HRD57_01135 | -
MNXR120647_c11_r | 3 MNXM132 + 2 MNXM83 -> 4 MNXM11 + MNXM732668 | cytosol_11 | - | - | -
MNXR152939_c11_r | H2O + MNXM1 + MNXM1105937 + MNXM20 -> MNXM13 + MNXM1105762 + MNXM25 | cytosol_11 | - | - | -
MNXR96078_c11 | MNXM1105732 + MNXM13 -> MNXM1 + MNXM1108206 | cytosol_11 | - | - | -
MNXR166516_c11_r | MNXM1 + MNXM738068 -> MNXM1226 + MNXM13 | cytosol_11 | - | - | -
MNXR103049_c11 | MNXM1226 + MNXM734864 -> H2O + MNXM727034 | cytosol_11 | - | HRD57_12910 and HRD57_01835 | -
MNXR102343_c11_r | MNXM9 + MNXM727034 -> H2O + MNXM373 | cytosol_11 | - | - | -
MNXR190946_c11_r | 2 MNXM1 + MNXM728294 + MNXM373 -> H2O + MNXM1104543 | cytosol_11 | - | - | -
MNXR117938_c11_r | H2O + MNXM8 + MNXM13 + MNXM1775 -> 2 MNXM1 + MNXM10 + MNXM735438 + MNXM455 | cytosol_11 | - | - | -
MNXR106384_c11_r | MNXM10 + 2 MNXM726712 -> MNXM1 + MNXM8 + 2 MNXM726711 | cytosol_11 | - | - | -
MNXR191095_c11_r | MNXM1 + MNXM39 + MNXM1103936 -> H2O + MNXM1102376 | cytosol_11 | - | HRD57_00160 | -
MNXR191128_c11_r | MNXM1 + MNXM529 + MNXM3630 -> H2O + MNXM1107671 | cytosol_11 | - | HRD57_08290 and HRD57_01135 | -
MNXR192636_c11_r | MNXM9 + 3 MNXM1 + MNXM270 -> H2O + MNXM1105927 | cytosol_11 | - | HRD57_09515 | -
MNXR193352_c11_r | 2 H2O + 2 MNXM1 + MNXM739527 -> 2 MNXM729302 + MNXM13 + MNXM741175 | cytosol_11 | - | HRD57_01160 | -
MNXR188305_c11_r | 5 H2O + 7 MNXM727276 + 6 MNXM13 + 12 MNXM5 + MNXM314 -> 17 MNXM1 + 6 MNXM1106093 + 12 MNXM738702 + MNXM1104266 | cytosol_11 | - | HRD57_08065 | -
MNXR188277_c11 | H2O + MNXM1104266 + MNXM732866 -> MNXM727276 + MNXM1 + MNXM730929 | cytosol_11 | - | - | -
MNXR97408_c11_r | MNXM1 + MNXM811 + MNXM552 -> MNXM13 + MNXM11 + MNXM558 | cytosol_11 | - | - | -
MNXR96481_c11 | 2 MNXM1 + MNXM742 -> MNXM729302 + MNXM13 | cytosol_11 | - | - | -
MNXR158192_c11_r | MNXM741173 + MNXM729302 + MNXM1231 -> 3 H2O + MNXM1107769 | cytosol_11 | - | - | -
MNXR99615_c11_r | MNXM39 + MNXM729302 -> H2O + MNXM1231 | cytosol_11 | - | - | -
MNXR113603_c11 | MNXM729302 + MNXM69 -> H2O + MNXM1984 | cytosol_11 | - | - | -
MNXR145557_c11 | MNXM1 + MNXM1106093 + MNXM740696 -> MNXM727276 + MNXM731940 | cytosol_11 | - | - | -
MNXR175379_c11_r | MNXM727276 + MNXM26 + MNXM738068 -> MNXM1104266 + MNXM737787 + MNXM124865 | cytosol_11 | - | - | -
MNXR106436_c11 | MNXM9 + MNXM1104266 + MNXM40333 -> MNXM727276 + MNXM26 + MNXM3 | cytosol_11 | - | - | -
MNXR122526_c11 | MNXM26 + MNXM577 -> H2O + MNXM505 | cytosol_11 | - | - | -
MNXR147594_c11_r | H2O + MNXM505 + MNXM5 -> MNXM1 + MNXM736095 + MNXM735438 + MNXM738702 | cytosol_11 | - | - | -
MNXR102180_c11 | MNXM1 + MNXM1602 -> MNXM13 + MNXM404 | cytosol_11 | - | - | -
MNXR132981_c11_r | MNXM199 + MNXM404 -> MNXM732866 + MNXM1106761 | cytosol_11 | - | - | -
MNXR135826_c11 | 2 MNXM1 + MNXM66 + MNXM1469 -> MNXM740696 + MNXM91053 | cytosol_11 | - | - | -
MNXR135718_c11 | MNXM3 + MNXM900 + MNXM740696 -> 2 MNXM1 + MNXM11 + MNXM728294 + MNXM162372 | cytosol_11 | - | - | -
MNXR135827_c11 | 2 MNXM1 + MNXM66 + MNXM728537 -> MNXM740696 + MNXM732966 | cytosol_11 | - | - | -
MNXR151219_c11 | MNXM3 + MNXM740696 + MNXM402 -> MNXM1 + MNXM11 + MNXM728294 + MNXM726235 | cytosol_11 | - | - | -
MNXR146649_c11 | MNXM1 + MNXM1104529 + MNXM728567 -> MNXM740696 + MNXM1107761 | cytosol_11 | - | - | -
MNXR152849_c11 | MNXM1104266 + MNXM740696 -> MNXM727276 + MNXM727677 | cytosol_11 | - | - | -
MNXR188637_c11 | MNXM727276 + MNXM23 -> MNXM39 + MNXM1104266 | cytosol_11 | - | - | -
MNXR149862_c11_r | MNXM39 + MNXM3542 -> H2O + MNXM3065 | cytosol_11 | - | - | -
MNXR145557_c11_r | MNXM727276 + MNXM731940 -> MNXM1 + MNXM1106093 + MNXM740696 | cytosol_11 | - | - | -
MNXR106384_c11 | MNXM1 + MNXM8 + 2 MNXM726711 -> MNXM10 + 2 MNXM726712 | cytosol_11 | - | - | -
MNXR99561_c11_r | 2 H2O + 4 MNXM726712 -> 4 MNXM1 + MNXM735438 + 4 MNXM726711 | cytosol_11 | - | - | -
MNXR151783_c11_r | 2 MNXM1 + MNXM23 + 2 MNXM731962 -> MNXM731835 + 2 MNXM731953 | cytosol_11 | - | - | -
MNXR101273_c11 | MNXM731835 + MNXM232 -> MNXM23 + MNXM191 | cytosol_11 | - | - | -
MNXR146369_c11 | MNXM23 + MNXM730078 -> MNXM337 | cytosol_11 | - | - | -
MNXR136577_c11_r | MNXM337 + MNXM37 -> MNXM741173 + MNXM1 + MNXM23 + MNXM421 | cytosol_11 | - | - | -
MNXR97779_c11_r | MNXM1 + MNXM738702 + MNXM959 -> MNXM5 + MNXM593 | cytosol_11 | - | - | -
MNXR97779_c11 | MNXM5 + MNXM593 -> MNXM1 + MNXM738702 + MNXM959 | cytosol_11 | - | - | -
MNXR101898_c11 | MNXM8 + MNXM738702 -> MNXM10 + MNXM5 | cytosol_11 | - | - | -
MNXR131155_c11 | H2O + MNXM217 + MNXM5 -> MNXM735438 + MNXM738702 + MNXM371 | cytosol_11 | - | - | -
MNXR194239_c11 | MNXM1105732 + MNXM371 -> MNXM23 + MNXM3542 | cytosol_11 | - | HRD57_08290 and HRD57_01135 | -
MNXR166842_c11 | MNXM9 + MNXM5 + MNXM40333 + MNXM1093051 -> MNXM741173 + MNXM1 + MNXM738702 + MNXM3 | cytosol_11 | - | HRD57_09515 | -
MNXR102073_e11_r | 2 K+ [extracellular space] + H2O [cytosol_11] + MNXM3 [cytosol_11] + 3 MNXM27 [cytosol_11] -> 3 Na+ [extracellular space] + MNXM9 [cytosol_11] + MNXM1 [cytosol_11] + MNXM40333 [cytosol_11] + 2 MNXM95 [cytosol_11] | several | - | - | -
MNXR145193_c11 | MNXM1104065 + MNXM40333 -> MNXM1105684 + MNXM3 | cytosol_11 | - | - | -
MNXR135716_c11 | MNXM3 + MNXM740696 + MNXM83847 -> 2 MNXM1 + MNXM11 + MNXM728294 + MNXM1469 | cytosol_11 | - | - | -
MNXR135721_c11 | MNXM3 + MNXM740696 + MNXM1043 -> MNXM1 + MNXM11 + MNXM728294 + MNXM728618 | cytosol_11 | - | - | -
MNXR107057_c11_r | MNXM40333 + MNXM420 -> MNXM1 + MNXM728294 + MNXM257 | cytosol_11 | - | - | -
MNXR188916_c11_r | MNXM257 + MNXM281 -> MNXM234 + MNXM1102150 | cytosol_11 | - | - | -
MNXR191159_c11 | MNXM40333 + MNXM1108073 -> MNXM3 + MNXM727604 | cytosol_11 | - | - | -
MNXR102547_c11 | MNXM727604 -> MNXM275 | cytosol_11 | - | - | -
MNXR97932_c11 | MNXM275 -> H2O + MNXM73 | cytosol_11 | - | - | -
MNXR103368_c11_r | MNXM9 + MNXM311 -> H2O + MNXM161 | cytosol_11 | - | - | -
MNXR188531_c11_r | MNXM9 + MNXM1104207 -> H2O + MNXM1103302 | cytosol_11 | - | - | -
MNXR191943_c11 | MNXM9 + MNXM8 + MNXM739946 -> MNXM1 + MNXM10 + MNXM1108073 | cytosol_11 | - | - | -
MNXR101011_c11 | MNXM1105732 + MNXM741173 -> MNXM4026 + H2O | cytosol_11 | - | HRD57_12910 and HRD57_01835 | -
MNXR95690_c11_r | MNXM4026 -> MNXM3630 | cytosol_11 | - | HRD57_01720 and HRD57_02455 | -
MNXR180445_c11_r | MNXM741173 + MNXM8 + MNXM730929 -> MNXM10 + MNXM13 + MNXM1106761 + MNXM20 | cytosol_11 | - | - | -
MNXR183146_c11_r | H2O + MNXM5 + MNXM731892 -> MNXM1 + MNXM735438 + MNXM738702 + MNXM1997 | cytosol_11 | - | HRD57_11705 and HRD57_01235 | -
MNXR191321_c11_r | H2O + MNXM5 + MNXM730078 -> MNXM1 + MNXM217 + MNXM735438 + MNXM738702 | cytosol_11 | - | HRD57_12910 and HRD57_01835 | -
MNXR192434_c11 | MNXM1105858 + MNXM5 -> MNXM1 + MNXM738702 + MNXM1104491 | cytosol_11 | - | - | -
MNXR188641_c11 | H2O + MNXM1104491 -> MNXM1 + MNXM734080 | cytosol_11 | - | - | -
MNXR97898_c11 | MNXM734080 -> H2O + MNXM649 | cytosol_11 | - | - | -
MNXR153444_c11 | MNXM649 -> MNXM23 + MNXM739946 | cytosol_11 | - | - | -
MNXR140386_c11 | MNXM421 + MNXM728662 -> H2O + MNXM722728 | cytosol_11 | - | - | -
MNXR101040_c11 | MNXM8 + MNXM731835 -> MNXM1 + MNXM10 + MNXM23 | cytosol_11 | - | - | -
MNXR101275_c11 | MNXM731835 + MNXM509 -> MNXM23 + MNXM223 | cytosol_11 | - | - | -
MNXR151783_c11 | MNXM731835 + 2 MNXM731953 -> 2 MNXM1 + MNXM23 + 2 MNXM731962 | cytosol_11 | - | - | -
MNXR152849_c11_r | MNXM727276 + MNXM727677 -> MNXM1104266 + MNXM740696 | cytosol_11 | - | - | -
MNXR135825_c11 | MNXM66 + MNXM726235 -> MNXM740696 + MNXM1103432 | cytosol_11 | - | - | -
MNXR190617_c11 | MNXM26 + MNXM1104065 -> H2O + MNXM1105999 | cytosol_11 | - | HRD57_08290 and HRD57_01135 | -
MNXR104457_c11_r | 3 H2O + 3 MNXM8 + MNXM124865 -> 4 MNXM1 + 3 MNXM10 + MNXM726339 | cytosol_11 | - | - | -
MNXR137292_c11_r | MNXM8 + MNXM730929 -> MNXM10 + MNXM13 + MNXM404 | cytosol_11 | - | - | -
MNXR102218_c11_r | MNXM741175 -> MNXM729302 + MNXM114 | cytosol_11 | - | - | -
MNXR182600_c11_r | MNXM153 + MNXM741175 -> MNXM76 + MNXM1093051 | cytosol_11 | - | - | -
MNXR153703_c11 | MNXM1093051 -> H2O + MNXM1 + MNXM1105060 | cytosol_11 | - | - | -
MNXR105183_c11_r | H2O + MNXM8 + MNXM199 -> MNXM1 + MNXM729302 + MNXM10 + MNXM732866 | cytosol_11 | - | - | -
MNXR169744_c11_r | H2O + MNXM8 + MNXM455 -> MNXM1 + MNXM10 + MNXM735438 + MNXM730078 | cytosol_11 | - | - | -
MNXR102248_c11 | H2O + MNXM8 + MNXM1410 -> 2 MNXM1 + MNXM10 + MNXM1021 | cytosol_11 | - | - | -
MNXR146111_c11 | MNXM1108136 + 3 MNXM25 -> MNXM351 + 3 MNXM737340 | cytosol_11 | - | HRD57_01160 | -
MNXR101342_c11_r | MNXM737340 -> MNXM1239 | cytosol_11 | - | - | -
MNXR145795_c11_r | MNXM726805 -> MNXM727276 + MNXM552 | cytosol_11 | - | - | -
MNXR146109_c11 | 6 H2O + 2 MNXM1108136 -> 3 MNXM735438 + 2 MNXM351 | cytosol_11 | - | HRD57_01865 | -
MNXR158237_c11_r | H2O + MNXM397 -> 2 MNXM1 + MNXM26 + MNXM728662 + MNXM332 | cytosol_11 | - | - | -
MNXR152188_c11 | MNXM1104679 + MNXM5970 -> MNXM741014 | cytosol_11 | - | - | -
MNXR134429_c11 | MNXM1769 -> MNXM1775 | cytosol_11 | - | - | -
MNXR101859_c11_r | 2 MNXM773 -> MNXM735438 + 2 MNXM274 | cytosol_11 | - | - | -
MNXR130328_c11 | MNXM1105858 -> MNXM89629 | cytosol_11 | - | - | -
MNXR132697_c11_r | MNXM89629 + MNXM37 -> MNXM741173 + MNXM1104065 | cytosol_11 | - | - | -
MNXR95674_c11_r | 2 MNXM1105732 -> H2O + MNXM1104679 | cytosol_11 | - | - | -
MNXR110387_c11 | MNXM1805 -> MNXM13 + MNXM114184 | cytosol_11 | - | - | -
MNXR95853_c11 | MNXM916 -> H2O + MNXM1 + MNXM911 | cytosol_11 | - | - | -
MNXR108820_c11 | MNXM1873 -> H2O + MNXM1 + MNXM480 | cytosol_11 | - | - | -
MNXR110012_c11 | H2O + MNXM1137 -> MNXM1 + MNXM13 + MNXM114184 | cytosol_11 | - | - | -
MNXR146201_c11 | MNXM728213 -> H2O + MNXM555 | cytosol_11 | - | - | -
MNXR145906_c11 | MNXM1104555 + MNXM741334 -> MNXM1 + MNXM726339 + MNXM1103458 + MNXM729079 | cytosol_11 | - | - | -
MNXR146323_c11 | MNXM741334 + MNXM1103285 -> H2O + MNXM729079 + MNXM436 | cytosol_11 | - | - | -
MNXR134600_c11 | H2O + MNXM1137 -> MNXM1 + MNXM13 + MNXM738834 | cytosol_11 | - | - | -
MNXR122198_c11 | MNXM916 + MNXM732620 -> H2O + MNXM13 + MNXM792 | cytosol_11 | - | - | -
MNXR135812_e11 | fe3 + Enterobactin -> Fe-enterochlin | extracellular space | - | - | -
(S)-3-Hydroxyhexadecanoyl-CoA hydro-lyase_c | (S)-3-Hydroxyhexadecanoyl-CoA -> (2E)-Hexadecenoyl-CoA + H2O | c 4 | - | HLX46_RS08060 | -
(S)-3-Hydroxyhexadecanoyl-CoA hydro-lyase_c | (2E)-Hexadecenoyl-CoA + H2O -> (S)-3-Hydroxyhexadecanoyl-CoA | c 4 | - | HLX46_RS10320 | -
ATP:D-tagatose-6-phosphate 1-phosphotransferase_c | D-Tagatose 6-phosphate + ATP -> H+ + D-Tagatose 1,6-biphosphate + ADP | c 4 | - | HLX46_RS11485 | -
ATP:D-tagatose-6-phosphate 1-phosphotransferase_c | H+ + D-Tagatose 1,6-biphosphate + ADP -> D-Tagatose 6-phosphate + ATP | c 4 | - | HLX46_RS11535 and HLX46_RS05315 and HLX46_RS13235 | -
ATP:sulfate adenylyltransferase_c | ATP + Sulfate -> PPi + APS | c 4 | - | HLX46_RS06155 or HLX46_RS06165 | -
ATP:sulfate adenylyltransferase_c | PPi + APS -> ATP + Sulfate | c 4 | - | HLX46_RS02480 | -
Sulfate adenyltransferase_c | GTP + ATP + Sulfate + H2O -> H+ + PPi + APS + GDP + Phosphate | c 4 | - | HLX46_RS06375 | -
(S)-Hydroxyhexanoyl-CoA hydro-lyase_c | (S)-Hydroxyhexanoyl-CoA -> (2E)-Hexenoyl-CoA + H2O | c 4 | - | HLX46_RS04000 | -
(S)-Hydroxyhexanoyl-CoA hydro-lyase_c | (2E)-Hexenoyl-CoA + H2O -> (S)-Hydroxyhexanoyl-CoA | c 4 | - | HLX46_RS03180 | -
protein-dithiol:NADP+ oxidoreductase_c | NADP + Protein dithiol -> H+ + NADPH + Protein disulfide | c 4 | - | HLX46_RS03230 | -
protein-dithiol:NADP+ oxidoreductase_c | H+ + NADPH + Protein disulfide -> NADP + Protein dithiol | c 4 | - | HLX46_RS07155 | -
(S)-3-Hydroxyisobutyryl-CoA hydrolase_c | (S)-3-Hydroxyisobutyryl-CoA + H2O -> H+ + 3-Hydroxyisobutyrate + CoA | c 4 | - | HLX46_RS10320 | -
2-phenylacetamide amidohydrolase_c | H+ + 2-Phenylacetamide + H2O -> NH3 + PACT | c 4 | - | - | -
Phenylacetate:CoA ligase_c | ATP + CoA + PACT -> 2 H+ + PPi + Phenylacetyl-CoA + AMP | c 4 | - | HLX46_RS09970 | -
phenylacetyl-CoA:oxygen oxidoreductase (1,2-epoxidizing)_c | H+ + Phenylacetyl-CoA + O2 + NADPH -> 2-(1,2-Epoxy-1,2-dihydrophenyl)acetyl-CoA + NADP + H2O | c 4 | - | - | -
2-phenylacetamide amidohydrolase_c | NH3 + PACT -> H+ + 2-Phenylacetamide + H2O | c 4 | - | HLX46_RS03940 or HLX46_RS12725 or (HLX46_RS03355 and HLX46_RS02960) or HLX46_RS00560 | -
porphobilinogen:(4-[2-carboxyethyl]-3-[carboxymethyl]pyrrol-2-yl)methyltransferase (hydrolysing)_c | 4 Porphobilinogen + H2O -> Hydroxymethylbilane + 4 NH3 | c 4 | - | HLX46_RS11495 | -
Inosine 5'-triphosphate pyrophosphohydrolase_c | ITP + H2O -> 2 H+ + PPi + IMP | c 4 | - | HLX46_RS10320 | -
Protein-N(pai)-phosphohistidine:sugar N(pai)-phosphotransferase_c | L-Sorbose + Protein N-pros-phosphohistidine -> L-Sorbose 1P + Protein histidine | c 4 | - | HLX46_RS12130 or HLX46_RS09980 | -
Protein-N(pai)-phosphohistidine:sugar N(pai)-phosphotransferase_c | L-Sorbose 1P + Protein histidine -> L-Sorbose + Protein N-pros-phosphohistidine | c 4 | - | HLX46_RS00240 | -
Protein-N(pai)-phosphohistidine:sugar N(pai)-phosphotransferase_c | Dulcose + Protein N-pros-phosphohistidine -> Galactitol 1-phosphate + Protein histidine | c 4 | - | HLX46_RS04850 | -
Protein-N(pai)-phosphohistidine:sugar N(pai)-phosphotransferase_c | Galactitol 1-phosphate + Protein histidine -> Dulcose + Protein N-pros-phosphohistidine | c 4 | - | HLX46_RS11685 | -
(S)-Hydroxydecanoyl-CoA hydro-lyase_c | (S)-Hydroxydecanoyl-CoA -> (2E)-Decenoyl-CoA + H2O | c 4 | - | HLX46_RS10320 | -
(S)-Hydroxydecanoyl-CoA hydro-lyase_c | (2E)-Decenoyl-CoA + H2O -> (S)-Hydroxydecanoyl-CoA | c 4 | - | HLX46_RS10320 | -
(S)-3-Hydroxydodecanoyl-CoA hydro-lyase_c | (S)-3-Hydroxydodecanoyl-CoA -> (2E)-Dodecenoyl-CoA + H2O | c 4 | - | HLX46_RS09110 | -
(S)-3-Hydroxydodecanoyl-CoA hydro-lyase_c | (2E)-Dodecenoyl-CoA + H2O -> (S)-3-Hydroxydodecanoyl-CoA | c 4 | - | HLX46_RS01190 or HLX46_RS01185 | -
5-aminolevulinate hydro-lyase (adding 5-aminolevulinate and cyclizing; porphobilinogen-forming)_c | 2 5-Aminolevulinate -> H+ + Porphobilinogen + 2 H2O | c 4 | - | HLX46_RS09210 | -
(R)-2,3-Dihydroxy-3-methylpentanoate:NADP+ oxidoreductase (isomerizing)_c | 2,3-Dihydroxy-3-methylvalerate + NADP -> H+ + (R)-3-Hydroxy-3-methyl-2-oxopentanoate + NADPH | c 4 | - | HLX46_RS08810 and HLX46_RS00205 | -
(R)-2,3-Dihydroxy-3-methylpentanoate:NADP+ oxidoreductase (isomerizing)_c | H+ + (R)-3-Hydroxy-3-methyl-2-oxopentanoate + NADPH -> 2,3-Dihydroxy-3-methylvalerate + NADP | c 4 | - | HLX46_RS08810 and HLX46_RS00205 | -
(R)-2,3-Dihydroxy-3-methylpentanoate hydro-lyase_c | 2,3-Dihydroxy-3-methylvalerate -> 3MOP + H2O | c 4 | - | HLX46_RS11245 | -
(S)-4-Amino-5-oxopentanoate 4,5-aminomutase_c | 5-Aminolevulinate -> L-Glutamate1-semialdehyde | c 4 | - | HLX46_RS01670 | -
(S)-4-Amino-5-oxopentanoate 4,5-aminomutase_c | L-Glutamate1-semialdehyde -> 5-Aminolevulinate | c 4 | - | HLX46_RS06530 | -